Biosynthesis of amino acids - Chryseobacterium taklimakanense
KEGG pathway ctak01230
Organism: Chryseobacterium taklimakanense (Prokaryotes > Bacteria > Bacteroidota > Chryseobacterium)
Genes are placed on KEGG's reference pathway by orthology. The organism may not use every step.
Class: Pathway map

This map presents a modular architecture of the biosynthesis pathways of twenty amino acids, which may be viewed as consisting of the core part and its extensions. The core part is the KEGG module for conversion of three-carbon compounds from glyceraldehyde-3P to pyruvate, together with the pathways around serine and glycine. This KEGG module is the most conserved one in the KEGG MODULE database and is found in almost all the completely sequenced genomes. The extensions are the pathways containing the reaction modules RM001, RM033, RM032, and RM002 for biosynthesis of branched-chain amino acids (left) and basic amino acids (bottom), and the pathways for biosynthesis of histidine and aromatic amino acids (top right). It is interesting to note that the so-called essential amino acids that cannot be synthesized in human and other organisms generally appear in these extensions. Furthermore, the bottom extension of basic amino acids appears to be most divergent containing multiple pathways for lysine biosynthesis and multiple gene sets for arginine biosynthesis.

## Tryptophan biosynthesis, chorismate => tryptophan (module M00023, complete in this genome)
1) Chorismate => Anthranilate. Chorismate + Ammonia <=> Anthranilate + Pyruvate + H2O (R00985, EC 4.1.3.27). Catalysed by anthranilate synthase component I: trpE (4412677_00049); anthranilate synthase component II: pabA (4412677_00048). Alternatively: Chorismate + L-Glutamine <=> Anthranilate + Pyruvate + L-Glutamate (R00986, EC 4.1.3.27). Catalysed by anthranilate synthase component I: trpE; anthranilate synthase component II: pabA.
2) Anthranilate => N-(5-Phospho-D-ribosyl)anthranilate. N-(5-Phospho-D-ribosyl)anthranilate + Diphosphate <=> Anthranilate + 5-Phospho-alpha-D-ribose 1-diphosphate (R01073, EC 2.4.2.18). Catalysed by anthranilate phosphoribosyltransferase: trpD (4412677_00047).
3) N-(5-Phospho-D-ribosyl)anthranilate <=> 1-(2-Carboxyphenylamino)-1-deoxy-D-ribulose 5-phosphate (R03509, EC 5.3.1.24). Catalysed by phosphoribosylanthranilate isomerase: trpF (4412677_00045).
4) 1-(2-Carboxyphenylamino)-1-deoxy-D-ribulose 5-phosphate => Indoleglycerol phosphate. 1-(2-Carboxyphenylamino)-1-deoxy-D-ribulose 5-phosphate <=> Indoleglycerol phosphate + CO2 + H2O (R03508, EC 4.1.1.48). Catalysed by indole-3-glycerol phosphate synthase: trpC (4412677_00046).
5) Indoleglycerol phosphate => L-Tryptophan. L-Serine + Indoleglycerol phosphate <=> L-Tryptophan + D-Glyceraldehyde 3-phosphate + H2O (R02722, EC 4.2.1.20). Catalysed by tryptophan synthase alpha chain: trpA (4412677_00043); tryptophan synthase beta chain: trpB (4412677_00044).

## Glycolysis, core module involving three-carbon compounds (module M00002, complete in this genome)
1) Glycerone phosphate <=> D-Glyceraldehyde 3-phosphate. D-Glyceraldehyde 3-phosphate <=> Glycerone phosphate (R01015, EC 5.3.1.1). Catalysed by triosephosphate isomerase (TIM): tpiA (4412677_02526).
2) D-Glyceraldehyde 3-phosphate <=> 3-Phospho-D-glyceroyl phosphate. D-Glyceraldehyde 3-phosphate + Orthophosphate + NAD+ <=> 3-Phospho-D-glyceroyl phosphate + NADH + H+ (R01061, EC 1.2.1.12). Catalysed by glyceraldehyde 3-phosphate dehydrogenase (phosphorylating): gapA (4412677_01159).
3) 3-Phospho-D-glyceroyl phosphate <=> 3-Phospho-D-glycerate. ATP + 3-Phospho-D-glycerate <=> ADP + 3-Phospho-D-glyceroyl phosphate (R01512, EC 2.7.2.3). Catalysed by phosphoglycerate kinase: pgk (4412677_01646).
4) 3-Phospho-D-glycerate <=> 2-Phospho-D-glycerate. 2-Phospho-D-glycerate <=> 3-Phospho-D-glycerate (R01518, EC 5.4.2.12). Catalysed by 2,3-bisphosphoglycerate-independent phosphoglycerate mutase: gpmI (4412677_00298).
5) 2-Phospho-D-glycerate <=> Phosphoenolpyruvate. 2-Phospho-D-glycerate <=> Phosphoenolpyruvate + H2O (R00658, EC 4.2.1.11). Catalysed by enolase 1/2/3: eno (4412677_01932).
6) Phosphoenolpyruvate => Pyruvate. ATP + Pyruvate <=> ADP + Phosphoenolpyruvate (R00200, EC 2.7.1.40). Catalysed by pyruvate kinase: pyk (4412677_01253).

## Pentose phosphate pathway, non-oxidative phase, fructose-6P => ribose-5P (module M00007, complete in this genome)
1) D-Fructose 6-phosphate + D-Glyceraldehyde 3-phosphate <=> D-Erythrose 4-phosphate + D-Xylulose 5-phosphate (R01067, EC 2.2.1.1). Catalysed by transketolase: tkt (4412677_02410), dxs (4412677_02411).
2) D-Erythrose 4-phosphate + D-Fructose 6-phosphate <=> Sedoheptulose 7-phosphate + D-Glyceraldehyde 3-phosphate. Sedoheptulose 7-phosphate + D-Glyceraldehyde 3-phosphate <=> D-Erythrose 4-phosphate + D-Fructose 6-phosphate (R08575, EC 2.2.1.2). Catalysed by transaldolase: tal (4412677_02688).
3) Sedoheptulose 7-phosphate + D-Glyceraldehyde 3-phosphate <=> D-Ribose 5-phosphate + D-Xylulose 5-phosphate (R01641, EC 2.2.1.1). Catalysed by transketolase: tkt, dxs.
4) D-Xylulose 5-phosphate <=> D-Ribulose 5-phosphate. D-Ribulose 5-phosphate <=> D-Xylulose 5-phosphate (R01529, EC 5.1.3.1). Catalysed by ribulose-phosphate 3-epimerase: rpe (4412677_00242).
5) D-Ribulose 5-phosphate <=> D-Ribose 5-phosphate. D-Ribose 5-phosphate <=> D-Ribulose 5-phosphate (R01056, EC 5.3.1.6). Catalysed by ribose 5-phosphate isomerase B: rpiB (4412677_01647).

## Citrate cycle, first carbon oxidation, oxaloacetate => 2-oxoglutarate (module M00010, complete in this genome)
1) Oxaloacetate + Acetyl-CoA => Citrate. Citrate + CoA <=> Acetyl-CoA + H2O + Oxaloacetate (R00351, EC 2.3.3.1). Catalysed by citrate synthase: gltA2 (4412677_01933).
2) Citrate => Isocitrate. Citrate <=> cis-Aconitate + H2O (R01325, EC 4.2.1.3). Catalysed by aconitate hydratase A / 2-methylisocitrate dehydratase: acn (4412677_01406). Then: Isocitrate <=> cis-Aconitate + H2O (R01900, EC 4.2.1.3). Catalysed by aconitate hydratase A / 2-methylisocitrate dehydratase: acn. Alternatively: Citrate <=> Isocitrate (R01324, EC 4.2.1.3). Catalysed by aconitate hydratase A / 2-methylisocitrate dehydratase: acn.
3) Isocitrate => 2-Oxoglutarate. Isocitrate + NADP+ <=> Oxalosuccinate + NADPH + H+ (R01899, EC 1.1.1.42). Catalysed by isocitrate dehydrogenase: icd (4412677_00751). Then: Oxalosuccinate <=> 2-Oxoglutarate + CO2 (R00268, EC 1.1.1.42). Catalysed by isocitrate dehydrogenase: icd. Alternatively: Isocitrate + NADP+ <=> 2-Oxoglutarate + CO2 + NADPH + H+ (R00267, EC 1.1.1.42). Catalysed by isocitrate dehydrogenase: icd.

## Cysteine biosynthesis, serine => cysteine (module M00021, complete in this genome)
1) L-Serine => O-Acetyl-L-serine. L-Serine + Acetyl-CoA <=> O-Acetyl-L-serine + CoA (R00586, EC 2.3.1.30). Catalysed by serine O-acetyltransferase: cysE_1 (4412677_00195), cysE_2 (4412677_01809).
2) O-Acetyl-L-serine + Hydrogen sulfide => L-Cysteine. O-Acetyl-L-serine + Hydrogen sulfide <=> L-Cysteine + Acetate (R00897, EC 2.5.1.47). Catalysed by cysteine synthase: cysK (4412677_00194).

## Cysteine biosynthesis, homocysteine + serine => cysteine (module M00338, complete in this genome)
1) L-Serine + L-Homocysteine => L-Cystathionine. L-Serine + L-Homocysteine <=> L-Cystathionine + H2O (R01290, EC 4.2.1.22). Catalysed by cystathionine beta-synthase: cbs_1 (4412677_00497), cbs_2 (4412677_00900).
2) L-Cystathionine => L-Cysteine. L-Cystathionine + H2O <=> L-Cysteine + Ammonia + 2-Oxobutanoate (R01001, EC 4.4.1.1). Catalysed by cystathionine gamma-lyase: metC (4412677_00992).

## Lysine biosynthesis, succinyl-DAP pathway, aspartate => lysine (module M00016, partly present)
1) L-Aspartate => 4-Phospho-L-aspartate. ATP + L-Aspartate <=> ADP + 4-Phospho-L-aspartate (R00480, EC 2.7.2.4). Catalysed by aspartate kinase: lysC (4412677_00915), thrA_1 (4412677_01775); bifunctional aspartokinase / homoserine dehydrogenase 1: thrA_2 (4412677_01958).
2) 4-Phospho-L-aspartate => L-Aspartate 4-semialdehyde. L-Aspartate 4-semialdehyde + Orthophosphate + NADP+ <=> 4-Phospho-L-aspartate + NADPH + H+ (R02291, EC 1.2.1.11). Catalysed by aspartate-semialdehyde dehydrogenase: asd (4412677_01787).
3) L-Aspartate 4-semialdehyde => (2S,4S)-4-Hydroxy-2,3,4,5-tetrahydrodipicolinate. L-Aspartate 4-semialdehyde + Pyruvate <=> (2S,4S)-4-Hydroxy-2,3,4,5-tetrahydrodipicolinate + H2O (R10147, EC 4.3.3.7). Catalysed by 4-hydroxy-tetrahydrodipicolinate synthase: dapA (4412677_02371).
4) (2S,4S)-4-Hydroxy-2,3,4,5-tetrahydrodipicolinate => 2,3,4,5-Tetrahydrodipicolinate. 2,3,4,5-Tetrahydrodipicolinate + NAD+ + H2O <=> (2S,4S)-4-Hydroxy-2,3,4,5-tetrahydrodipicolinate + NADH + H+ (R04198, EC 1.17.1.8). Catalysed by 4-hydroxy-tetrahydrodipicolinate reductase: dapB (4412677_02559). Alternatively: 2,3,4,5-Tetrahydrodipicolinate + NADP+ + H2O <=> (2S,4S)-4-Hydroxy-2,3,4,5-tetrahydrodipicolinate + NADPH + H+ (R04199, EC 1.17.1.8). Catalysed by 4-hydroxy-tetrahydrodipicolinate reductase: dapB.
5) 2,3,4,5-Tetrahydrodipicolinate => N-Succinyl-2-L-amino-6-oxoheptanedioate. Succinyl-CoA + 2,3,4,5-Tetrahydrodipicolinate + H2O <=> CoA + N-Succinyl-2-L-amino-6-oxoheptanedioate (R04365, EC 2.3.1.117). Catalysed by 2,3,4,5-tetrahydropyridine-2,6-dicarboxylate N-succinyltransferase: dapD (4412677_00137).
6) N-Succinyl-2-L-amino-6-oxoheptanedioate => N-Succinyl-LL-2,6-diaminoheptanedioate. N-Succinyl-LL-2,6-diaminoheptanedioate + 2-Oxoglutarate <=> N-Succinyl-2-L-amino-6-oxoheptanedioate + L-Glutamate (R04475, EC 2.6.1.17). Catalysed by acetylornithine/N-succinyldiaminopimelate aminotransferase: argD (4412677_02044).
7) N-Succinyl-LL-2,6-diaminoheptanedioate => LL-2,6-Diaminoheptanedioate. Reaction R02734. No gene is listed for this step.
8) LL-2,6-Diaminoheptanedioate <=> meso-2,6-Diaminoheptanedioate (R02735, EC 5.1.1.7). Catalysed by diaminopimelate epimerase: dapF (4412677_00066).
9) meso-2,6-Diaminoheptanedioate => L-Lysine. meso-2,6-Diaminoheptanedioate <=> L-Lysine + CO2 (R00451, EC 4.1.1.20). Catalysed by diaminopimelate decarboxylase: lysA (4412677_01744).

## Methionine biosynthesis, aspartate => homoserine => methionine (module M00017, partly present)
1) L-Aspartate => 4-Phospho-L-aspartate. Reaction R00480 (lysC, thrA_1, thrA_2), as in step 1 of module M00016.
2) 4-Phospho-L-aspartate => L-Aspartate 4-semialdehyde. Reaction R02291 (asd), as in step 2 of module M00016.
3) L-Aspartate 4-semialdehyde => L-Homoserine. L-Homoserine + NAD+ <=> L-Aspartate 4-semialdehyde + NADH + H+ (R01773, EC 1.1.1.3). Catalysed by bifunctional aspartokinase / homoserine dehydrogenase 1: thrA_2. Alternatively: L-Homoserine + NADP+ <=> L-Aspartate 4-semialdehyde + NADPH + H+ (R01775, EC 1.1.1.3). Catalysed by bifunctional aspartokinase / homoserine dehydrogenase 1: thrA_2.
4) L-Homoserine => O-Succinyl-L-homoserine. Succinyl-CoA + L-Homoserine <=> CoA + O-Succinyl-L-homoserine (R01777, EC 2.3.1.46). Catalysed by homoserine O-acetyltransferase/O-succinyltransferase: metX (4412677_01957).
5) O-Succinyl-L-homoserine => L-Cystathionine. Reaction R03260. No gene is listed for this step.
6) From the product of step 3: L-Homoserine => O-Phospho-L-homoserine. Reaction R01771. No gene is listed for this step.
7) O-Phospho-L-homoserine => L-Cystathionine. Reaction R13363. No gene is listed for this step.
8) L-Cystathionine => L-Homocysteine. Reaction R01286. No gene is listed for this step.
9) L-Homocysteine => L-Methionine. 5-Methyltetrahydrofolate + L-Homocysteine <=> Tetrahydrofolate + L-Methionine (R00946, EC 2.1.1.13). Catalysed by 5-methyltetrahydrofolate--homocysteine methyltransferase: metH_1 (4412677_01960), metH_2 (4412677_01962).

## Shikimate pathway, phosphoenolpyruvate + erythrose-4P => chorismate (module M00022, partly present)
1) Phosphoenolpyruvate + D-Erythrose 4-phosphate => 2-Dehydro-3-deoxy-D-arabino-heptonate 7-phosphate. Reaction R01826. No gene is listed for this step.
2) 2-Dehydro-3-deoxy-D-arabino-heptonate 7-phosphate => 3-Dehydroquinate. 2-Dehydro-3-deoxy-D-arabino-heptonate 7-phosphate <=> 3-Dehydroquinate + Orthophosphate (R03083, EC 4.2.3.4). Catalysed by 3-dehydroquinate synthase: aroB (4412677_00459).
3) 3-Dehydroquinate => 3-Dehydroshikimate. 3-Dehydroquinate <=> 3-Dehydroshikimate + H2O (R03084, EC 4.2.1.10). Catalysed by 3-dehydroquinate dehydratase II: aroQ (4412677_01855).
4) 3-Dehydroshikimate => Shikimate. Reaction R02413. No gene is listed for this step.
5) Shikimate => Shikimate 3-phosphate. ATP + Shikimate <=> ADP + Shikimate 3-phosphate (R02412, EC 2.7.1.71). Catalysed by shikimate kinase: aroK (4412677_02392).
6) Shikimate 3-phosphate => 5-O-(1-Carboxyvinyl)-3-phosphoshikimate. Phosphoenolpyruvate + Shikimate 3-phosphate <=> Orthophosphate + 5-O-(1-Carboxyvinyl)-3-phosphoshikimate (R03460, EC 2.5.1.19). Catalysed by 3-phosphoshikimate 1-carboxyvinyltransferase: aroA (4412677_01356).
7) 5-O-(1-Carboxyvinyl)-3-phosphoshikimate => Chorismate. 5-O-(1-Carboxyvinyl)-3-phosphoshikimate <=> Chorismate + Orthophosphate (R01714, EC 4.2.3.5). Catalysed by chorismate synthase: aroC (4412677_01984).

## Phenylalanine biosynthesis, chorismate => phenylpyruvate => phenylalanine (module M00024, partly present)
1) Chorismate <=> Prephenate (R01715, EC 5.4.99.5). Catalysed by chorismate mutase: aroF (4412677_00159).
2) Prephenate => Phenylpyruvate. Prephenate <=> Phenylpyruvate + H2O + CO2 (R01373, EC 4.2.1.51). Catalysed by prephenate dehydratase: pheA (4412677_02690).
3) Phenylpyruvate => L-Phenylalanine. L-Phenylalanine + 2-Oxoglutarate <=> Phenylpyruvate + L-Glutamate (R00694, EC 2.6.1.1). Catalysed by aspartate aminotransferase: 4412677_00282, 4412677_00511, aspC (4412677_02003).

## Tyrosine biosynthesis, chorismate => HPP => tyrosine (module M00025, partly present)
1) Chorismate => Prephenate. Reaction R01715 (aroF), as in step 1 of module M00024.
2) Prephenate => 3-(4-Hydroxyphenyl)pyruvate. Prephenate + NAD+ <=> 3-(4-Hydroxyphenyl)pyruvate + CO2 + NADH + H+ (R01728, EC 1.3.1.12). Catalysed by prephenate dehydrogenase: tyrC (4412677_02507).
3) 3-(4-Hydroxyphenyl)pyruvate => L-Tyrosine. L-Tyrosine + 2-Oxoglutarate <=> 3-(4-Hydroxyphenyl)pyruvate + L-Glutamate (R00734, EC 2.6.1.1). Catalysed by aspartate aminotransferase: 4412677_00282, 4412677_00511, aspC.

## Serine biosynthesis, glycerate-3P => serine (module M00020, partly present)
1) 3-Phospho-D-glycerate <=> 3-Phosphonooxypyruvate. 3-Phospho-D-glycerate + NAD+ <=> 3-Phosphonooxypyruvate + NADH + H+ (R01513, EC 1.1.1.95). Catalysed by D-3-phosphoglycerate dehydrogenase / 2-oxoglutarate reductase: serA_1 (4412677_00252), hprA (4412677_01400), serA_2 (4412677_02647).
2) 3-Phosphonooxypyruvate <=> O-Phospho-L-serine. O-Phospho-L-serine + 2-Oxoglutarate <=> 3-Phosphonooxypyruvate + L-Glutamate (R04173, EC 2.6.1.52). Catalysed by phosphoserine aminotransferase: serC (4412677_00253).
3) O-Phospho-L-serine => L-Serine. Reaction R00582. No gene is listed for this step.

## Formaldehyde assimilation, ribulose monophosphate pathway (module M00345, partly present)
1) D-Ribulose 5-phosphate + Formaldehyde <=> D-arabino-Hex-3-ulose 6-phosphate. Reaction R05338. No gene is listed for this step.
2) D-arabino-Hex-3-ulose 6-phosphate <=> D-Fructose 6-phosphate. Reaction R05339. No gene is listed for this step.
3) D-Fructose 6-phosphate <=> D-Fructose 1,6-bisphosphate. ATP + D-Fructose 6-phosphate <=> ADP + D-Fructose 1,6-bisphosphate (R00756, EC 2.7.1.11). Catalysed by 6-phosphofructokinase 1: pfkA (4412677_01158).
4) D-Fructose 1,6-bisphosphate <=> D-Glyceraldehyde 3-phosphate. D-Fructose 1,6-bisphosphate <=> Glycerone phosphate + D-Glyceraldehyde 3-phosphate (R01068, EC 4.1.2.13). Catalysed by fructose-bisphosphate aldolase, class II: fbaA (4412677_01535).

## Further reactions
3-Methyl-2-oxobutanoic acid <=> L-Valine. L-Valine + 2-Oxoglutarate <=> 3-Methyl-2-oxobutanoic acid + L-Glutamate (R01214, EC 2.6.1.42). Catalysed by branched-chain amino acid aminotransferase: ilvE (4412677_00247).
(S)-3-Methyl-2-oxopentanoic acid <=> L-Isoleucine. L-Isoleucine + 2-Oxoglutarate <=> (S)-3-Methyl-2-oxopentanoic acid + L-Glutamate (R02199, EC 2.6.1.42). Catalysed by branched-chain amino acid aminotransferase: ilvE.
N-Acetyl-L-glutamate 5-semialdehyde => N-Acetylornithine. N-Acetylornithine + 2-Oxoglutarate <=> N-Acetyl-L-glutamate 5-semialdehyde + L-Glutamate (R02283, EC 2.6.1.11). Catalysed by acetylornithine/N-succinyldiaminopimelate aminotransferase: argD.
L-Methionine => S-Adenosyl-L-methionine. Orthophosphate + Diphosphate + S-Adenosyl-L-methionine <=> ATP + L-Methionine + H2O (R00177, EC 2.5.1.6). Catalysed by S-adenosylmethionine synthetase: metK (4412677_01390).
S-Adenosyl-L-homocysteine => S-Ribosyl-L-homocysteine. S-Adenosyl-L-homocysteine + H2O <=> S-Ribosyl-L-homocysteine + Adenine (R00194, EC 3.2.2.9). Catalysed by adenosylhomocysteine nucleosidase: mtnN_1 (4412677_00182), mtnN_2 (4412677_01635).
(S)-1-Pyrroline-5-carboxylate => L-Proline. L-Proline + NADP+ <=> (S)-1-Pyrroline-5-carboxylate + NADPH + H+ (R01251, EC 1.5.1.2). Catalysed by pyrroline-5-carboxylate reductase: proC (4412677_02001).
L-Arogenate => L-Phenylalanine. L-Arogenate <=> L-Phenylalanine + H2O + CO2 (R00691, EC 4.2.1.51). Catalysed by prephenate dehydratase: pheA.
D-Ribose 5-phosphate => 5-Phospho-alpha-D-ribose 1-diphosphate. ATP + D-Ribose 5-phosphate <=> AMP + 5-Phospho-alpha-D-ribose 1-diphosphate (R01049, EC 2.7.6.1). Catalysed by ribose-phosphate pyrophosphokinase: prs (4412677_01509).
N-(5'-Phospho-D-1'-ribulosylformimino)-5-amino-1-(5''-phospho-D-ribosyl)-4-imidazolecarboxamide => D-erythro-1-(Imidazol-4-yl)glycerol 3-phosphate. N-(5'-Phospho-D-1'-ribulosylformimino)-5-amino-1-(5''-phospho-D-ribosyl)-4-imidazolecarboxamide + L-Glutamine <=> D-erythro-1-(Imidazol-4-yl)glycerol 3-phosphate + 1-(5'-Phosphoribosyl)-5-amino-4-imidazolecarboxamide + L-Glutamate (R04558, EC 4.3.2.10). Catalysed by imidazole glycerol-phosphate synthase subunit HisF: hisF (4412677_01083); imidazole glycerol-phosphate synthase subunit HisH: hisH1 (4412677_01084).
L-Aspartate <=> Oxaloacetate. L-Aspartate + 2-Oxoglutarate <=> Oxaloacetate + L-Glutamate (R00355, EC 2.6.1.1). Catalysed by aspartate aminotransferase: 4412677_00282, 4412677_00511, aspC.
L-Aspartate => L-Asparagine. ATP + L-Aspartate + L-Glutamine + H2O <=> AMP + Diphosphate + L-Asparagine + L-Glutamate (R00578, EC 6.3.5.4). Catalysed by asparagine synthase (glutamine-hydrolysing): asnB_1 (4412677_01424), asnB_2 (4412677_02428).
L-Glutamate => L-Glutamine. ATP + L-Glutamate + Ammonia <=> ADP + Orthophosphate + L-Glutamine (R00253, EC 6.3.1.2). Catalysed by glutamine synthetase: glnA (4412677_01772).
L-Threonine <=> Glycine. L-Threonine <=> Glycine + Acetaldehyde (R00751, EC 4.1.2.48). Catalysed by threonine aldolase: ltaE (4412677_00283).
Glycine <=> L-Serine. 5,10-Methylenetetrahydrofolate + Glycine + H2O <=> Tetrahydrofolate + L-Serine (R00945, EC 2.1.2.1). Catalysed by glycine hydroxymethyltransferase: glyA (4412677_02078).
L-Serine => Pyruvate. L-Serine <=> Pyruvate + Ammonia (R00220, EC 4.3.1.17). Catalysed by L-serine dehydratase: tdcG (4412677_02506).
(S)-1-Pyrroline-5-carboxylate => L-Proline. L-Proline + NAD+ <=> (S)-1-Pyrroline-5-carboxylate + NADH + H+ (R01248, EC 1.5.1.2). Catalysed by pyrroline-5-carboxylate reductase: proC.
O-Phospho-L-serine => L-Cysteine. O-Phospho-L-serine + Hydrogen sulfide <=> L-Cysteine + Orthophosphate (R07274, EC 2.5.1.47). Catalysed by cysteine synthase: cysK.
L-Leucine <=> 4-Methyl-2-oxopentanoate. L-Leucine + 2-Oxoglutarate <=> 4-Methyl-2-oxopentanoate + L-Glutamate (R01090, EC 2.6.1.42). Catalysed by branched-chain amino acid aminotransferase: ilvE.

## Modules complete in this genome
Cysteine biosynthesis, serine => cysteine (M00021)
Tryptophan biosynthesis, chorismate => tryptophan (M00023)
Cysteine biosynthesis, homocysteine + serine => cysteine (M00338)
Citrate cycle, first carbon oxidation, oxaloacetate => 2-oxoglutarate (M00010)
Glycolysis, core module involving three-carbon compounds (M00002)
PRPP biosynthesis, ribose-5P => PRPP (M00005)
Pentose phosphate pathway, non-oxidative phase, fructose-6P => ribose-5P (M00007)
